Vitamin B6 metabolism in Lactobacillus acidophilus ATCC 4796
Subsystem of AGORA 1.03 Lactobacillus acidophilus ATCC 4796, a genome-scale metabolic model of Lactobacillus acidophilus ATCC 4796. It holds 11 reactions and 3 genes.

1. Erythrose 4-phosphate dehydrogenase (E4PD), EC 1.2.1.72
   D-Erythrose 4-phosphate + Water + Nicotinamide adenine dinucleotide ⇌ 4-Phospho-D-erythronate + 2 proton + Nicotinamide adenine dinucleotide - reduced  (cytosol)
   Genes: 525306.3.peg.376

2. Erythronate 4-phosphate (4per) dehydrogenase (PERD), EC 1.1.1.290
   4-Phospho-D-erythronate + Nicotinamide adenine dinucleotide ⇌ proton + Nicotinamide adenine dinucleotide - reduced + 2-Oxo-3-hydroxy-4-phosphobutanoate  (cytosol)

3. O-Phospho-4-hydroxy-L-threonine:2-oxoglutarate aminotransferase (OHPBAT), EC 2.6.1.52
   L-glutamate(1-) + 2-Oxo-3-hydroxy-4-phosphobutanoate ⇌ 2-Oxoglutarate + O-Phospho-4-hydroxy-L-threonine  (cytosol)

4. 4-Hydroxy-L-threonine synthase (4HTHRS), EC 4.2.3, 4.2.3.1
   Water + O-Phospho-4-hydroxy-L-threonine → 4-Hydroxy-L-threonine + hydrogenphosphate  (cytosol)
   Genes: 525306.3.peg.912

5. NAD-dependent threonine 4-phosphate dehydrogenase (PHTHRDH)
   Nicotinamide adenine dinucleotide + O-Phospho-4-hydroxy-L-threonine ⇌ 2-Amino-3-oxo-4-phosphonooxybutyrate + proton + Nicotinamide adenine dinucleotide - reduced  (cytosol)

6. 4-hydroxythreonine-4-phosphate dehydrogenase (AMOPBHL)
   2-Amino-3-oxo-4-phosphonooxybutyrate + proton → 3-Amino-2-oxopropyl phosphate + carbon dioxide  (cytosol)

7. pyridoxine 5-phosphate synthase (PDX5PSYN)
   3-Amino-2-oxopropyl phosphate + 1-deoxy-D-xylulose 5-phosphate → 2 Water + proton + Pyridoxine 5-phosphate + hydrogenphosphate  (cytosol)

8. pyridoxine 5-phosphate oxidase (anaerboic (PDX5PO2)
   Nicotinamide adenine dinucleotide + Pyridoxine 5-phosphate → proton + Nicotinamide adenine dinucleotide - reduced + Pyridoxal 5-phosphate  (cytosol)

9. Pyridoxamine Kinase (PYDAMK), EC 2.7.1.35
   ATP + Pyridoxamine → ADP + proton + Pyridoxamine 5-phosphate  (cytosol)
   Genes: 525306.3.peg.676

10. Pyridoxal Kinase (PYDXK), EC 2.7.1.35
   ATP + Pyridoxal → ADP + proton + Pyridoxal 5-phosphate  (cytosol)
   Genes: 525306.3.peg.676

11. Pyridoxine Kinase (PYDXNK), EC 2.7.1.35
   ATP + Pyridoxine → ADP + proton + Pyridoxine 5-phosphate  (cytosol)
   Genes: 525306.3.peg.676